iFLAV (SBGlab/iFLAV): Fatty Acid Metabolism
Organism: Pseudomonas putida KT2440
133 reactions and 12 genes.
The model file names no subsystems; reactions are grouped by the subsystem or pathway that their identifiers have in BiGG, VMH, KEGG or MetaCyc, so a group may be only a fragment of its pathway.

- FAD + Octadecenoyl CoA n C181CoA ⇌ FADH2 + trans cis octadeca 2 9 dienoyl CoA in the cytosol. acyl CoA dehydrogenase acyl CoA dehydrogenase oleicyl CoA C181d9, encoded by PP_1893.
- S 3 hydroxy 9Z octadecenyl CoA ⇌ H2O + trans cis octadeca 2 9 dienoyl CoA in the cytosol. 3 hydroxyacyl CoA dehydratase 3 hydroxy 9Z octadecenyl CoA, encoded by PP_2136 or PP_2217.
- 3 hydroxy 11Z octadecenyl CoA ⇌ H2O + trans cis octadeca 2 11 dienoyl CoA in the cytosol. 3 hydroxyacyl CoA dehydratase 3 hydroxy 11Z octadecenyl CoA, encoded by PP_2136 or PP_2217.
- FAD + vaccenyl coenzyme A ⇌ FADH2 + trans cis octadeca 2 11 dienoyl CoA in the cytosol. acyl CoA dehydrogenase vaccenyl CoA, encoded by PP_1893.
- S 3 hydroxy 9Z hexadecenyl CoA ⇌ H2O + trans cis hexadeca 2 9 dienoyl CoA in the cytosol. 3 hydroxyacyl CoA dehydratase 3 hydroxy 9Z hexadecenyl CoA, encoded by PP_2136 or PP_2217.
- FAD + Hexadecenoyl CoA n C161CoA ⇌ FADH2 + trans cis hexadeca 2 9 dienoyl CoA in the cytosol. acyl CoA dehydrogenase cis hexadec 9 enoyl CoA, encoded by PP_1893.
- S 3 hydroxy 7Z tetradecenyl CoA ⇌ H2O + trans cis tetradeca 2 7 dienoyl CoA in the cytosol. 3 hydroxyacyl CoA dehydratase 3 hydroxy 7Z tetradecenyl CoA, encoded by PP_2136 or PP_2217.
- FAD + Tetradecenoyl CoA n C141CoA ⇌ FADH2 + trans cis tetradeca 2 7 dienoyl CoA in the cytosol. acyl CoA dehydrogenase cis tetradec 7 enoyl CoA, encoded by PP_1893.
- S 3 hydroxy 5Z dodedecenyl CoA ⇌ trans cis dodedeca 2 5 dienoyl CoA + H2O in the cytosol. 3 hydroxyacyl CoA dehydratase 3 hydroxy 5Z dodedecenyl CoA, encoded by PP_2136 or PP_2217.
- cis dodedec 5 enoyl CoA + FAD ⇌ trans cis dodedeca 2 5 dienoyl CoA + FADH2 in the cytosol. acyl CoA dehydrogenase cis dodedec 5 enoyl CoA C121d5, encoded by PP_1893.
- S 3 hydroxy 7Z hexadecenyl CoA ⇌ H2O + trans cis hexadeca 2 7 dienoyl CoA in the cytosol. 3 hydroxyacyl CoA dehydratase 3 hydroxy 7Z hexadecenyl CoA, encoded by PP_2136 or PP_2217.
- FAD + cis hexadec 7 enoyl CoA ⇌ FADH2 + trans cis hexadeca 2 7 dienoyl CoA in the cytosol. acyl CoA dehydrogenase cis hexadec 7 enoyl CoA, encoded by PP_1893.
- S 3 hydroxy 5Z tetradecenyl CoA ⇌ H2O + trans cis tetradeca 2 5 dienoyl CoA in the cytosol. 3 hydroxyacyl CoA dehydratase 3 hydroxy 5Z tetradecenyl CoA, encoded by PP_2136 or PP_2217.
- FAD + cis tetradec 5 enoyl CoATetradecenoyl CoA n C141d5CoA ⇌ FADH2 + trans cis tetradeca 2 5 dienoyl CoA in the cytosol. acyl CoA dehydrogenase cis tetradec 5 enoyl CoA, encoded by PP_1893.
- S 3 hydroxy 6Z octadecenyl CoA ⇌ H2O + trans cis octadeca 2 6 dienoyl CoA in the cytosol. 3 hydroxyacyl CoA dehydratase 3 hydroxy 6Z octadecenyl CoA, encoded by PP_2136 or PP_2217.
- FAD + petroselenic coenzyme A ⇌ FADH2 + trans cis octadeca 2 6 dienoyl CoA in the cytosol. acyl CoA dehydrogenase petroselenyl CoA, encoded by PP_1893.
- S 3 hydroxy 4Z hexadecenyl CoA ⇌ H2O + trans cis hexadeca 2 4 dienoyl CoA in the cytosol. 3 hydroxyacyl CoA dehydratase 3 hydroxy 4Z hexadecenyl CoA, encoded by PP_2136 or PP_2217.
- FAD + cis hexadec 4 enoyl CoA ⇌ FADH2 + trans cis hexadeca 2 4 dienoyl CoA in the cytosol. acyl CoA dehydrogenase cis hexadec 4 enoyl CoA, encoded by PP_1893.
- S 3 hydroxy 9Z 12Z octadecedienyl CoA ⇌ H2O + trans cis cis octadeca 2 9 12 trienoyl CoA in the cytosol. 3 hydroxyacyl CoA dehydratase 3 hydroxy 9Z 12Z octadec dienyl CoA, encoded by PP_2136 or PP_2217.
- FAD + linoleic coenzyme A ⇌ FADH2 + trans cis cis octadeca 2 9 12 trienoyl CoA in the cytosol. acyl CoA dehydrogenase linoleic coenzyme A, encoded by PP_1893.
- S 3 hydroxy 7Z 10Z hexadecedienyl CoA ⇌ H2O + trans cis cis hexadeca 2 7 10 trienoyl CoA in the cytosol. 3 hydroxyacyl CoA dehydratase 3 hydroxy 7Z 10Z hexadec dienyl CoA, encoded by PP_2136 or PP_2217.
- FAD + cis cis hexadec 7 10 dienoyl CoA ⇌ FADH2 + trans cis cis hexadeca 2 7 10 trienoyl CoA in the cytosol. acyl CoA dehydrogenase cis cis hexadec 7 10 dienoyl CoA, encoded by PP_1893.
- S 3 hydroxy 5Z 8Z tetradecedienyl CoA ⇌ H2O + trans cis cis tetradec 2 5 8 trienoyl CoA in the cytosol. 3 hydroxyacyl CoA dehydratase 3 hydroxy 5Z 8Z tetradec dienyl CoA, encoded by PP_2136 or PP_2217.
- FAD + cis cis tetradec 5 8 dienoyl CoA ⇌ FADH2 + trans cis cis tetradec 2 5 8 trienoyl CoA in the cytosol. acyl CoA dehydrogenase cis cis tetradec 5 8 dienoyl CoA, encoded by PP_1893.
- S 3 hydroxy 6Z dodedecenyl CoA ⇌ trans cis dodedec 2 6 dienoyl CoA + H2O in the cytosol. 3 hydroxyacyl CoA dehydratase 3 hydroxy 6Z dodedecenyl CoA, encoded by PP_2136 or PP_2217.
- 3 Hydroxy 4Z decenoyl CoA ⇌ 2 trans 4 cis decadienoyl CoA + H2O in the cytosol. 3 hydroxyacyl CoA dehydratase 3 hydroxy 4Z decenyl CoA, encoded by PP_2136 or PP_2217.
- 2 trans 4 cis decadienoyl CoA + H + Nicotinamide adenine dinucleotide phosphate reduced → trans Dec 2 enoyl CoA + NADP+ in the cytosol. 2 4 dienoyl CoA reductase, encoded by PP_2008.
- 4 cis decenoyl CoA + FAD ⇌ 2 trans 4 cis decadienoyl CoA + FADH2 in the cytosol. acyl CoA dehydrogenase 4 cis decenoyl CoA, encoded by PP_1893.
- 3 hydroxy 11Z octadecenyl CoA + NAD+ → 3 oxo 11Z octadecenyl CoA + H + Nicotinamide adenine dinucleotide reduced in the cytosol. 3 hydroxyacyl CoA dehydrogenase 3 oxo 11Z octadecenyl CoA, encoded by PP_2214 or PP_2136.
- 3 oxo 11Z octadecenyl CoA + Coenzyme_A → Acetyl_CoA + Hexadecenoyl CoA n C161CoA in the cytosol. acetyl CoA C acyltransferase cis hexadec 9 enoyl CoA, encoded by PP_2137 or PP_2215.
- S 3 hydroxy 9Z hexadecenyl CoA + NAD+ → 3 oxo 9Z hexadecenyl CoA + H + Nicotinamide adenine dinucleotide reduced in the cytosol. 3 hydroxyacyl CoA dehydrogenase 3 oxo 9Z hexadecenyl CoA, encoded by PP_2214 or PP_2136.
- 3 oxo 9Z hexadecenyl CoA + Coenzyme_A → Acetyl_CoA + Tetradecenoyl CoA n C141CoA in the cytosol. acetyl CoA C acyltransferase cis tetradec 7 enoyl CoA, encoded by PP_2137 or PP_2215.
- S 3 hydroxy 7Z tetradecenyl CoA + NAD+ → 3 oxo 7Z tetradecenyl CoA + H + Nicotinamide adenine dinucleotide reduced in the cytosol. 3 hydroxyacyl CoA dehydrogenase 3 oxo 7Z tetradecenyl CoA, encoded by PP_2214 or PP_2136.
- 3 oxo 7Z tetradecenyl CoA + Coenzyme_A → Acetyl_CoA + cis dodedec 5 enoyl CoA in the cytosol. acetyl CoA C acyltransferase cis dodedec 5 enoyl CoA C121d5, encoded by PP_2137 or PP_2215.
- S 3 hydroxy 5Z dodedecenyl CoA + NAD+ → 3 oxo 5Z dodedecenyl CoA + H + Nicotinamide adenine dinucleotide reduced in the cytosol. 3 hydroxyacyl CoA dehydrogenase 3 oxo 5Z dodedecenyl CoA, encoded by PP_2214 or PP_2136.
- 3 oxo 5Z dodedecenyl CoA + Coenzyme_A → Acetyl_CoA + cis dec 3 enoyl CoAdecenoyl CoA n C101CoA in the cytosol. acetyl CoA C acyltransferase cis dec 3 enoyl CoA C101d3, encoded by PP_2215 or PP_2137.
- cis dec 3 enoyl CoAdecenoyl CoA n C101CoA → trans Dec 2 enoyl CoA in the cytosol. decenyl coa cis trans isomerization cis dec 3 enoyl CoA, encoded by PP_2136.
- S 3 hydroxy 9Z octadecenyl CoA + NAD+ → 3 oxo 9Z octadecenyl CoA + H + Nicotinamide adenine dinucleotide reduced in the cytosol. 3 hydroxyacyl CoA dehydrogenase 3 oxo 9Z octadecenyl CoA, encoded by PP_2214 or PP_2136.
- 3 oxo 9Z octadecenyl CoA + Coenzyme_A → Acetyl_CoA + cis hexadec 7 enoyl CoA in the cytosol. acetyl CoA C acyltransferase cis hexadec 7 enoyl CoA, encoded by PP_2137 or PP_2215.
- S 3 hydroxy 7Z hexadecenyl CoA + NAD+ → 3 oxo 7Z hexadecenyl CoA + H + Nicotinamide adenine dinucleotide reduced in the cytosol. 3 hydroxyacyl CoA dehydrogenase 3 oxo 7Z hexadecenyl CoA, encoded by PP_2214 or PP_2136.
- 3 oxo 7Z hexadecenyl CoA + Coenzyme_A → Acetyl_CoA + cis tetradec 5 enoyl CoATetradecenoyl CoA n C141d5CoA in the cytosol. acetyl CoA C acyltransferase cis tetradec 5 enoyl CoA, encoded by PP_2137 or PP_2215.
- S 3 hydroxy 5Z tetradecenyl CoA + NAD+ → 3 oxo 5Z tetradecenyl CoA + H + Nicotinamide adenine dinucleotide reduced in the cytosol. 3 hydroxyacyl CoA dehydrogenase 3 oxo 5Z tetradecenyl CoA, encoded by PP_2214 or PP_2136.
- 3 oxo 5Z tetradecenyl CoA + Coenzyme_A → Acetyl_CoA + cis dodedec 3 enoyl CoAdodedecenoyl CoA n C121d3CoA in the cytosol. acetyl CoA C acyltransferase cis dodedec 3 enoyl CoA C121d3, encoded by PP_2137 or PP_2215.
- cis dodedec 3 enoyl CoAdodedecenoyl CoA n C121d3CoA → trans Dodec 2 enoyl CoA in the cytosol. dodecenyl coa cis trans isomerization cis dodec 3 enoyl CoA, encoded by PP_2136.
- S 3 hydroxy 6Z octadecenyl CoA + NAD+ → 3 oxo 6Z octadecenyl CoA + H + Nicotinamide adenine dinucleotide reduced in the cytosol. 3 hydroxyacyl CoA dehydrogenase 3 oxo 6Z octadecenyl CoA, encoded by PP_2214 or PP_2136.
- 3 oxo 6Z octadecenyl CoA + Coenzyme_A → Acetyl_CoA + cis hexadec 4 enoyl CoA in the cytosol. acetyl CoA C acyltransferase cis hexadec 4 enoyl CoA, encoded by PP_2137 or PP_2215.
- S 3 hydroxy 4Z hexadecenyl CoA + NAD+ → 3 oxo 4Z hexadecenyl CoA + H + Nicotinamide adenine dinucleotide reduced in the cytosol. 3 hydroxyacyl CoA dehydrogenase 3 oxo 4Z hexadecenyl CoA, encoded by PP_2214 or PP_2136.
- 3 oxo 4Z hexadecenyl CoA + Coenzyme_A → Acetyl_CoA + cis tetradec 2 enoyl CoATetradecenoyl CoA n C141 2Z CoA in the cytosol. acetyl CoA C acyltransferase cis tetradec 2 enoyl CoA, encoded by PP_2137 or PP_2215.
- cis tetradec 2 enoyl CoATetradecenoyl CoA n C141 2Z CoA ⇌ trans Tetradec 2 enoyl CoA in the cytosol. cis trans enoyl CoA isomerase cis tetradec 2 enoyl CoA, no gene assigned.
- S 3 hydroxy 9Z 12Z octadecedienyl CoA + NAD+ → 3 oxo 9Z 12Z octadec dienyl CoA + H + Nicotinamide adenine dinucleotide reduced in the cytosol. 3 hydroxyacyl CoA dehydrogenase 3 oxo 9Z 12Z octadec dienyl CoA, encoded by PP_2214 or PP_2136.
- 3 oxo 9Z 12Z octadec dienyl CoA + Coenzyme_A → Acetyl_CoA + cis cis hexadec 7 10 dienoyl CoA in the cytosol. acetyl CoA C acyltransferase cis cis hexadec 7 10 dienoyl CoA, encoded by PP_2137 or PP_2215.
- S 3 hydroxy 7Z 10Z hexadecedienyl CoA + NAD+ → 3 oxo 7Z 10Z hexadec dienyl CoA + H + Nicotinamide adenine dinucleotide reduced in the cytosol. 3 hydroxyacyl CoA dehydrogenase 3 oxo 7Z 10Z hexadec dienyl CoA, encoded by PP_2214 or PP_2136.
- 3 oxo 7Z 10Z hexadec dienyl CoA + Coenzyme_A → Acetyl_CoA + cis cis tetradec 5 8 dienoyl CoA in the cytosol. acetyl CoA C acyltransferase cis cis tetradec 5 8 dienoyl CoA, encoded by PP_2137 or PP_2215.
- S 3 hydroxy 5Z 8Z tetradecedienyl CoA + NAD+ → 3 oxo 5Z 8Z tetradec dienyl CoA + H + Nicotinamide adenine dinucleotide reduced in the cytosol. 3 hydroxyacyl CoA dehydrogenase 3 oxo 5Z 8Z tetradec dienyl CoA, encoded by PP_2214 or PP_2136.
- 3 oxo 5Z 8Z tetradec dienyl CoA + Coenzyme_A → Acetyl_CoA + cis cis dodedec 3 6 dienoyl CoA in the cytosol. acetyl CoA C acyltransferase cis cis dodedec 3 6 dienoyl CoA, encoded by PP_2137 or PP_2215.
- cis cis dodedec 3 6 dienoyl CoA → trans cis dodedec 2 6 dienoyl CoA in the cytosol. cis trans isomerization cis trans isomerization 3Z 6Z dodec dienoyl CoA, encoded by PP_2136.
- S 3 hydroxy 6Z dodedecenyl CoA + NAD+ → 3 oxo 6Z dodedecenyl CoA + H + Nicotinamide adenine dinucleotide reduced in the cytosol. 3 hydroxyacyl CoA dehydrogenase 3 oxo 6Z dodedecenyl CoA, encoded by PP_2214 or PP_2136.
- 3 oxo 6Z dodedecenyl CoA + Coenzyme_A → Acetyl_CoA + 4 cis decenoyl CoA in the cytosol. acetyl CoA C acyltransferase 4 cis decenoyl CoA, encoded by PP_2137 or PP_2215.
- 3 Hydroxy 4Z decenoyl CoA + NAD+ → 3 oxo 4Z decenoyl CoA + H + Nicotinamide adenine dinucleotide reduced in the cytosol. 3 hydroxyacyl CoA dehydrogenase 3 oxo 4Z decenyl CoA, encoded by PP_2214 or PP_2136.
- H2O + Triacylglycerol hexadecanoate → 1 2 Diacyl sn glycerol dihexadecanoyl n C160 + H + Hexadecanoate n C160 in the extracellular space. triacylglycerol lipase extracellular hexadecanoate, encoded by PP_4854.
- 1 2 Diacyl sn glycerol dihexadecanoyl n C160 + H2O → 1 Acyl sn glycerol hexadecanoate + H + Hexadecanoate n C160 in the extracellular space. Diacyl sn glycerol lipase extracellular hexadecanoate, encoded by PP_4854.
- 1 Acyl sn glycerol hexadecanoate + H2O → Glycerol + H + Hexadecanoate n C160 in the extracellular space. acylglycerol lipase extracellular hexadecanoate, encoded by PP_4854.
- H2O + Triacylglycerol octadecanoate → 1 2 Diacyl sn glycerol dioctadecanoyl n C180 + H + octadecanoate n C180 in the extracellular space. triacylglycerol lipase extracellular octadecanoate, encoded by PP_4854.
- 1 2 Diacyl sn glycerol dioctadecanoyl n C180 + H2O → 1 Acyl sn glycerol octadecanoate + H + octadecanoate n C180 in the extracellular space. Diacyl sn glycerol lipase extracellular octadecanoate, encoded by PP_4854.
- 1 Acyl sn glycerol octadecanoate + H2O → Glycerol + H + octadecanoate n C180 in the extracellular space. acylglycerol lipase extracellular octadecanoate, encoded by PP_4854.
- H2O + Triacylglycerol nC181d9 → 1 2 Diacyl sn glycerol nC181d9 + H + octadecenoate n C181 in the extracellular space. triacylglycerol lipase extracellular nC181d9, encoded by PP_4854.
- 1 2 Diacyl sn glycerol nC181d9 + H2O → 1 Acyl sn glycerol nC181d9 + H + octadecenoate n C181 in the extracellular space. Diacyl sn glycerol lipase extracellular nC181d9, encoded by PP_4854.
- 1 Acyl sn glycerol nC181d9 + H2O → Glycerol + H + octadecenoate n C181 in the extracellular space. acylglycerol lipase extracellular nC181d9, encoded by PP_4854.
- H2O + Triacylglycerol nC182d9d12 → 1 2 Diacyl sn glycerol nC182d9d12 + H + linoleic acid all cis C182 n 6 in the extracellular space. triacylglycerol lipase extracellular nC181d9d12, encoded by PP_4854.
- 1 2 Diacyl sn glycerol nC182d9d12 + H2O → 1 Acyl sn glycerol nC182d9d12 + H + linoleic acid all cis C182 n 6 in the extracellular space. Diacyl sn glycerol lipase extracellular nC181d9d12, encoded by PP_4854.
- 1 Acyl sn glycerol nC182d9d12 + H2O → Glycerol + H + linoleic acid all cis C182 n 6 in the extracellular space. acylglycerol lipase extracellular nC181d9d12, encoded by PP_4854.
- FAD + Heptanoyl_CoA ⇌ FADH2 + Hep 2 enoyl CoA in the cytosol. acyl CoA dehydrogenase heptanoyl CoA, encoded by PP_1893.
- H2O + Hep 2 enoyl CoA ⇌ 3 Hydroxyheptanoyl CoA in the cytosol. 3 hydroxyacyl CoA dehydratase 3 hydroxyheptanoyl CoA, encoded by PP_2136 or PP_2217.
- 3 Hydroxyheptanoyl CoA + NAD+ → 3 oxoheptanoyl CoA + H + Nicotinamide adenine dinucleotide reduced in the cytosol. 3 hydroxyacyl CoA dehydrogenase 3 oxoheptaryl CoA, encoded by PP_2136 or PP_2214.
- 3 oxoheptanoyl CoA + Coenzyme_A → Acetyl_CoA + Pentanoyl_CoA in the cytosol. acetyl CoA C acyltransferase 3 oxoheptaryl CoA, encoded by PP_2137 or PP_2215.
- H2O + Pentanoyl_CoA → Coenzyme_A + H + Pentanoate in the cytosol. fatty acid CoA thioesterase pentanoate, encoded by PP_4762.
- ATP [cytosol] + Coenzyme_A [cytosol] + H [periplasm] + vaccenic_acid [periplasm] → AMP [cytosol] + H [cytosol] + Diphosphate [cytosol] + vaccenyl coenzyme A [cytosol]. fatty acid CoA ligase octadecenoate transport via vectoral Co A coupling, encoded by PP_4549 or PP_4550 or PP_2213.
- ATP [cytosol] + Coenzyme_A [cytosol] + H [periplasm] + petroselaidic_acid [periplasm] → AMP [cytosol] + H [cytosol] + Diphosphate [cytosol] + petroselenic coenzyme A [cytosol]. fatty acid CoA ligase petroselenic acid transport via vectoral Co A coupling, encoded by PP_4549 or PP_4550 or PP_2213.
- ATP [cytosol] + Coenzyme_A [cytosol] + H [periplasm] + linoleic acid all cis C182 n 6 [periplasm] → AMP [cytosol] + H [cytosol] + linoleic coenzyme A [cytosol] + Diphosphate [cytosol]. fatty acid CoA ligase linoleic acid transport via vectoral Co A coupling, encoded by PP_4549 or PP_4550 or PP_2213.
- ATP + Coenzyme_A + Pentanoate → AMP + Diphosphate + Pentanoyl_CoA in the cytosol. fatty acid CoA ligase pentanoate, encoded by PP_4549 or PP_4550.
- ATP + Coenzyme_A + Hexanoate n C60 → AMP + Hexanoyl CoA n C60CoA + Diphosphate in the cytosol. fatty acid CoA ligase hexanoate, encoded by PP_4549 or PP_4550.
- ATP [cytosol] + Coenzyme_A [cytosol] + H [periplasm] + heptanoate [periplasm] → AMP [cytosol] + H [cytosol] + Heptanoyl_CoA [cytosol] + Diphosphate [cytosol]. fatty acid CoA ligase heptanoate transport via vectoral Co A coupling, encoded by PP_2213 or PP_4549 or PP_4550.
- H2O + Heptanoyl_CoA → Coenzyme_A + H + heptanoate in the cytosol. fatty acid CoA thioesterase heptanoate, encoded by PP_4762.
- ATP + Coenzyme_A + Nonanoate → AMP + Nonanoyl_CoA + Diphosphate in the cytosol. fatty acid CoA ligase nonanoic acid, encoded by PP_4549 or PP_4550.
- FAD + Nonanoyl_CoA ⇌ FADH2 + nona 2 enoyl CoA in the cytosol. acyl CoA dehydrogenase nonanoyl CoA, encoded by PP_1893.
- H2O + nona 2 enoyl CoA ⇌ 3 Hydroxynonanoyl CoA in the cytosol. 3 hydroxyacyl CoA dehydratase 3 hydroxynonanoyl CoA, encoded by PP_2217 or PP_2136.
- 3 Hydroxynonanoyl CoA + NAD+ → 3 Oxononanoyl CoA + H + Nicotinamide adenine dinucleotide reduced in the cytosol. 3 hydroxyacyl CoA dehydrogenase 3 oxononaryl CoA, encoded by PP_2136 or PP_2214.
- 3 Oxononanoyl CoA + Coenzyme_A → Acetyl_CoA + Heptanoyl_CoA in the cytosol. acetyl CoA C acyltransferase 3 oxononaryl CoA, encoded by PP_2137 or PP_2215.
- H2O + Nonanoyl_CoA → Coenzyme_A + H + Nonanoate in the cytosol. fatty acid CoA thioesterase nonanoate, encoded by PP_4762.
- ATP [cytosol] + Coenzyme_A [cytosol] + H [periplasm] + Nonanoate [periplasm] → AMP [cytosol] + H [cytosol] + Nonanoyl_CoA [cytosol] + Diphosphate [cytosol]. fatty acid CoA ligase nonanoic acid transport via vectoral Co A coupling, encoded by PP_2213 or PP_4549 or PP_4550.
- ATP [cytosol] + Coenzyme_A [cytosol] + H [periplasm] + 10 Phenyldecanoic acid [periplasm] → AMP [cytosol] + H [cytosol] + Phenyl Decanoyl CoA phe C100CoA [cytosol] + Diphosphate [cytosol]. fatty acid CoA ligase Phenyl decanoate transport via vectoral Co A coupling, encoded by PP_4549 or PP_4550 or PP_2213.
- FAD + Phenyl Decanoyl CoA phe C100CoA ⇌ FADH2 + Phenyl deca 2 enoyl CoA in the cytosol. acyl CoA dehydrogenase Phenyldecanoyl CoA, encoded by PP_1893.
- H2O + Phenyl deca 2 enoyl CoA ⇌ 3 Hydroxyphenyldecanoyl CoA in the cytosol. 3 hydroxyacyl CoA dehydratase 3 hydroxyphenyldecanoyl CoA, encoded by PP_2136 or PP_2217.
- 3 Hydroxyphenyldecanoyl CoA + NAD+ → 3 Oxophenyldecanoyl CoA + H + Nicotinamide adenine dinucleotide reduced in the cytosol. 3 hydroxyacyl CoA dehydrogenase 3 oxophenydecanoyl CoA, encoded by PP_2136.
- 3 Oxophenyldecanoyl CoA + Coenzyme_A → Acetyl_CoA + Phenyl Octanoyl CoA Phe C80CoA in the cytosol. acetyl CoA C acyltransferase 3 oxophenyldecanoyl CoA, encoded by PP_2137.
- FAD + Phenyl Octanoyl CoA Phe C80CoA ⇌ FADH2 + Phenyl octa 2 enoyl CoA in the cytosol. acyl CoA dehydrogenase Phenyloctanoyl CoA, encoded by PP_1893.
- H2O + Phenyl octa 2 enoyl CoA ⇌ 3 Hydroxyphenyloctanoyl CoA in the cytosol. 3 hydroxyacyl CoA dehydratase 3 hydroxyphenyloctanoyl CoA, encoded by PP_2217 or PP_2136.
- 3 Hydroxyphenyloctanoyl CoA + NAD+ → 3 Oxophenyloctanoyl CoA + H + Nicotinamide adenine dinucleotide reduced in the cytosol. 3 hydroxyacyl CoA dehydrogenase 3 oxophenyoctanoyl CoA, encoded by PP_2136.
- 3 Oxophenyloctanoyl CoA + Coenzyme_A → Acetyl_CoA + Phenyl Hexanoyl CoA phe C160CoA in the cytosol. acetyl CoA C acyltransferase 3 oxophenyloctanoyl CoA, encoded by PP_2137.
- FAD + Phenyl Hexanoyl CoA phe C160CoA ⇌ FADH2 + Phenyl hexa 2 enoyl CoA in the cytosol. acyl CoA dehydrogenase Phenylhexanoyl CoA, encoded by PP_1893.
- H2O + Phenyl hexa 2 enoyl CoA ⇌ 3 Hydroxyphenylhexanoyl CoA in the cytosol. 3 hydroxyacyl CoA dehydratase 3 hydroxyphenylhexanoyl CoA, encoded by PP_2217 or PP_2136.
- 3 Hydroxyphenylhexanoyl CoA + NAD+ → 3 Oxophenylhexanoyl CoA + H + Nicotinamide adenine dinucleotide reduced in the cytosol. 3 hydroxyacyl CoA dehydrogenase 3 oxophenyhexanoyl CoA, encoded by PP_2136.
- 3 Oxophenylhexanoyl CoA + Coenzyme_A → Acetyl_CoA + 4 Phenyl butyryl CoA Phe C4CoA in the cytosol. acetyl CoA C acyltransferase 3 oxophenylhexanoyl CoA, encoded by PP_2137.
- FAD + 4 Phenyl butyryl CoA Phe C4CoA ⇌ FADH2 + 4 Phenyl but 2 enoyl CoA in the cytosol. acyl CoA dehydrogenase Phenylbutyryl CoA, encoded by PP_1893.
- H2O + 4 Phenyl but 2 enoyl CoA ⇌ 3 Hydroxyphenylbutanoyl CoA in the cytosol. 3 hydroxyacyl CoA dehydratase 3 hydroxyphenylbutyryl CoA, encoded by PP_2217 or PP_2136.
- 3 Hydroxyphenylbutanoyl CoA + NAD+ → 3 Oxophenylbutanoyl CoA + H + Nicotinamide adenine dinucleotide reduced in the cytosol. 3 hydroxyacyl CoA dehydrogenase 3 oxophenybutyryl CoA, encoded by PP_2136.
- 3 Oxophenylbutanoyl CoA + Coenzyme_A → Acetyl_CoA + Phenylacetyl_CoA in the cytosol. acetyl CoA C acyltransferase 3 oxophenylbutyryl CoA, encoded by PP_2137.
- ATP [cytosol] + Coenzyme_A [cytosol] + H [periplasm] + 5 phenylvaleric acid [periplasm] → AMP [cytosol] + H [cytosol] + Diphosphate [cytosol] + Phenyl Pentanoyl CoA Phe C50CoA [cytosol]. fatty acid CoA ligase Phenyl pentanoate transport via vectoral Co A coupling, encoded by PP_4549 or PP_4550 or PP_2213.
- FAD + Phenyl Pentanoyl CoA Phe C50CoA ⇌ FADH2 + Phenyl pent 2 enoyl CoA in the cytosol. acyl CoA dehydrogenase Phenylpentanoyl CoA, encoded by PP_1893.
- H2O + Phenyl pent 2 enoyl CoA ⇌ 3 Hydroxyphenylpentanoyl CoA in the cytosol. 3 hydroxyacyl CoA dehydratase 3 hydroxyphenylpentanoyl CoA, encoded by PP_2136 or PP_2217.
- 3 Hydroxyphenylpentanoyl CoA + NAD+ → 3 Oxophenylpentanoyl CoA + H + Nicotinamide adenine dinucleotide reduced in the cytosol. 3 hydroxyacyl CoA dehydrogenase 3 oxophenypentanoyl CoA, encoded by PP_2136.
- 3 Oxophenylpentanoyl CoA + Coenzyme_A → Acetyl_CoA + 3 Phenyl propionyl CoA Phe C30 CoA in the cytosol. acetyl CoA C acyltransferase 3 oxophenylpentaoyl CoA, encoded by PP_2137.
- FAD + 3 Phenyl propionyl CoA Phe C30 CoA ⇌ Cinnamoyl_CoA + FADH2 in the cytosol. acyl CoA dehydrogenase Phenylpropionyl CoA, encoded by PP_1893.
- Cinnamoyl_CoA + H2O → trans_Cinnamate + Coenzyme_A + H in the cytosol. Cinnamoyl CoA Hydrolase, no gene assigned.
- ATP [cytosol] + Coenzyme_A [cytosol] + H [periplasm] + 6 Phenylhexanoic acid [periplasm] → AMP [cytosol] + H [cytosol] + Phenyl Hexanoyl CoA phe C160CoA [cytosol] + Diphosphate [cytosol]. fatty acid CoA ligase Phenyl hexanoate transport via vectoral Co A coupling, encoded by PP_4549 or PP_4550 or PP_2213.
- ATP [cytosol] + Coenzyme_A [cytosol] + H [periplasm] + 7 Phenylheptanoic acid [periplasm] → AMP [cytosol] + H [cytosol] + Phenyl Heptanoyl CoA Phe C70CoA [cytosol] + Diphosphate [cytosol]. fatty acid CoA ligase Phenyl heptanoate transport via vectoral Co A coupling, encoded by PP_4549 or PP_4550 or PP_2213.
- FAD + Phenyl Heptanoyl CoA Phe C70CoA ⇌ FADH2 + Phenyl hepta 2 enoyl CoA in the cytosol. acyl CoA dehydrogenase Phenylheptanoyl CoA, encoded by PP_1893.
- H2O + Phenyl hepta 2 enoyl CoA ⇌ 3 Hydroxyphenylheptanoyl CoA in the cytosol. 3 hydroxyacyl CoA dehydratase 3 hydroxyphenylheptanoyl CoA, encoded by PP_2136 or PP_2217.
- 3 Hydroxyphenylheptanoyl CoA + NAD+ → 3 Oxophenylheptanoyl CoA + H + Nicotinamide adenine dinucleotide reduced in the cytosol. 3 hydroxyacyl CoA dehydrogenase 3 oxophenyheptanoyl CoA, encoded by PP_2136.
- 3 Oxophenylheptanoyl CoA + Coenzyme_A → Acetyl_CoA + Phenyl Pentanoyl CoA Phe C50CoA in the cytosol. acetyl CoA C acyltransferase 3 oxophenylheptanoyl CoA, encoded by PP_2137.
- ATP [cytosol] + Coenzyme_A [cytosol] + H [periplasm] + 8 Phenyloctanoic acid [periplasm] → AMP [cytosol] + H [cytosol] + Phenyl Octanoyl CoA Phe C80CoA [cytosol] + Diphosphate [cytosol]. fatty acid CoA ligase Phenyl octanoate transport via vectoral Co A coupling, encoded by PP_4549 or PP_4550 or PP_2213.
- ATP [cytosol] + Coenzyme_A [cytosol] + H [periplasm] + 9 Phenylnonanoic acid [periplasm] → AMP [cytosol] + H [cytosol] + Phenyl nonanoyl CoA phe C90CoA [cytosol] + Diphosphate [cytosol]. fatty acid CoA ligase Phenyl nonanoate transport via vectoral Co A coupling, encoded by PP_4549 or PP_4550 or PP_2213.
- FAD + Phenyl nonanoyl CoA phe C90CoA ⇌ FADH2 + Phenyl nona 2 enoyl CoA in the cytosol. acyl CoA dehydrogenase Phenylnonanoyl CoA, encoded by PP_1893.
- H2O + Phenyl nona 2 enoyl CoA ⇌ 3 Hydroxyphenylnonanoyl CoA in the cytosol. 3 hydroxyacyl CoA dehydratase 3 hydroxyphenylnonanoyl CoA, encoded by PP_2217 or PP_2136.
- 3 Hydroxyphenylnonanoyl CoA + NAD+ → 3 Oxophenylnonanoyl CoA + H + Nicotinamide adenine dinucleotide reduced in the cytosol. 3 hydroxyacyl CoA dehydrogenase 3 oxophenynonanoyl CoA, encoded by PP_2136.
- 3 Oxophenylnonanoyl CoA + Coenzyme_A → Acetyl_CoA + Phenyl Heptanoyl CoA Phe C70CoA in the cytosol. acetyl CoA C acyltransferase 3 oxophenylnonanoyl CoA, encoded by PP_2137.
- 6 acetylthiohexanoic acid [periplasm] + ATP [cytosol] + Coenzyme_A [cytosol] + H [periplasm] → 6 Acetylthiohexanoyl CoA [cytosol] + AMP [cytosol] + H [cytosol] + Diphosphate [cytosol]. fatty acid CoA ligase 6 acetylthiohexanoate transport via vectoral Co A coupling, encoded by PP_4549 or PP_4550 or PP_2213.
- 6 Acetylthiohexanoyl CoA + FAD ⇌ 6 acetylthiohex 2 enoyl CoA + FADH2 in the cytosol. acyl CoA dehydrogenase 6 acetylthiohexanoyl CoA, encoded by PP_1893.
- 6 acetylthiohex 2 enoyl CoA + H2O ⇌ 3 Hydroxy 6 acetylthiohexanoyl CoA in the cytosol. 3 hydroxyacyl CoA dehydratase 3 hydroxy 6 acetylthiohexanoyl CoA, encoded by PP_2217 or PP_2136.
- 3 Hydroxy 6 acetylthiohexanoyl CoA + NAD+ → 3 Oxo 6 acetylthiohexanoyl CoA + H + Nicotinamide adenine dinucleotide reduced in the cytosol. 3 hydroxyacyl CoA dehydrogenase 3 oxo 6acetylthiohexanoyl CoA, encoded by PP_2136 or PP_2214.
- 3 Oxo 6 acetylthiohexanoyl CoA + Coenzyme_A → 4 Acetylthiobutanoyl CoA + Acetyl_CoA in the cytosol. acetyl CoA C acyltransferase 3 oxo 6 acetylthiohexanoyl CoA, encoded by PP_2215 or PP_2137.
- 4 Acetylthiobutanoyl CoA + FAD ⇌ 4 acetylthiobut 2 enoyl CoA + FADH2 in the cytosol. acyl CoA dehydrogenase 4 acetylthiobutanoyl CoA, encoded by PP_1893.
- 4 acetylthiobut 2 enoyl CoA + H2O ⇌ 3 Hydroxy 4 acetylthiobutanyl CoA in the cytosol. 3 hydroxyacyl CoA dehydratase 3 hydroxy 4 acetylthiobutanoyl CoA, encoded by PP_2136 or PP_2217.

Genes: PP_2136, PP_2008, PP_1893, PP_4854, PP_2217, PP_4762, PP_4549, PP_4550, PP_2213, PP_2214, PP_2137, PP_2215